A KEGG organism pathway
Organism: Canis lupus dingo (dingo) (Eukaryotes > Animals > Mammals > Carnivora)
Projected from a reference pathway through KEGG orthologs, so not all of it need apply to this organism.

Genes:
- KIF22 (112640078): kinesin-like protein KIF22 [K10403]
- MYL11 (112640089): myosin regulatory light chain 2, skeletal muscle isoform [K12758]
- 112640198: kinesin-like protein KIF19 isoform X2 [K26157]
- DNAH3 (112640276): dynein axonemal heavy chain 3 isoform X1 [K10408]
- MYH11 (112640334): myosin-11 isoform X1 [K10352]
- BICDL2 (112640489): BICD family-like cargo adapter 2 [K16756]
- DNAI3 (112640963): dynein axonemal intermediate chain 3 isoform X1 [K24722]
- DCTN6 (112641060): dynactin subunit 6 [K10428]
- TUBB (112641255): tubulin beta chain [K07375]
- DNAH8 (112641530): dynein axonemal heavy chain 8 [K10408]
- KIF6 (112641540): kinesin-like protein KIF6 isoform X1 [K10397]
- MYH15 (112641608): LOW QUALITY PROTEIN: myosin-15 [K24220]
- KLC4 (112641611): kinesin light chain 4 [K10407]
- MYO7A (112642139): unconventional myosin-VIIa isoform X1 [K10359]
- DNALI1 (112642379): axonemal dynein light intermediate polypeptide 1 isoform X1 [K10410]
- DYNLT4 (112642597): dynein light chain Tctex-type 4 [K25420]
- KIF2C (112642600): kinesin-like protein KIF2C [K10393]
- DYNLT1 (112644370): dynein light chain Tctex-type 1 [K10420]
- KIF25 (112644442): kinesin-like protein KIF25 isoform X1 [K18627]
- CENPE (112644494): centromere-associated protein E isoform X1 [K11498]
- KIF27 (112644646): kinesin-like protein KIF27 isoform X1 [K24186]
- TNNT1 (112645005): troponin T, slow skeletal muscle [K10372]
- TNNI3 (112645006): troponin I, cardiac muscle isoform X1 [K12044]
- MYH14 (112645109): myosin-14 isoform X1 [K10352]
- KLC3 (112645307): kinesin light chain 3 isoform X2 [K10407]
- ACTB (112646354): actin, cytoplasmic 1 isoform X1 [K05692]
- MYL10 (112646387): myosin regulatory light chain 10 isoform X1 [K12756]
- DYNC1LI2 (112646458): cytoplasmic dynein 1 light intermediate chain 2 isoform X1 [K10416]
- DYNLRB2 (112646694): dynein light chain roadblock-type 2 [K10419]
- TUBB3 (112646852): tubulin beta-3 chain [K07375]
- KIF1B (112646864): kinesin-like protein KIF1B isoform X1 [K10392]
- DNAI4 (112647189): LOW QUALITY PROTEIN: dynein axonemal intermediate chain 4 [K24723]
- DYNLT5 (112647192): dynein light chain Tctex-type 5 isoform X1 [K25421]
- MYO15A (112647256): LOW QUALITY PROTEIN: unconventional myosin-XV [K10361]
- DNAH9 (112647351): dynein axonemal heavy chain 9 isoform X2 [K10408]
- MYH8 (112647365): LOW QUALITY PROTEIN: myosin-8 [K24220]
- 112647366: myosin-2 [K24220]
- 112647367: LOW QUALITY PROTEIN: myosin-3 [K24220]
- 112647368: myosin-1 [K24220]
- 112647369: myosin-13 isoform X1 [K24220]
- MYH10 (112647389): myosin-10 isoform X1 [K10352]
- DNAH2 (112647422): dynein axonemal heavy chain 2 isoform X1 [K10408]
- KIF1C (112647542): kinesin-like protein KIF1C isoform X1 [K10392]
- 112647579: myosin-4 [K24220]
- TPM3 (112647737): tropomyosin alpha-3 chain isoform X5 [K09290]
- 112648004: LOW QUALITY PROTEIN: tubulin beta chain [K07375]
- 112648013: myosin regulatory light polypeptide 9 [K12757]
- 112648016: myosin regulatory light chain 12B [K12757]
- TUBB6 (112648102): tubulin beta-6 chain [K07375]
- MYO5B (112648120): unconventional myosin-Vb isoform X2 [K10357]
- KIFAP3 (112648651): kinesin-associated protein 3 isoform X1 [K25388]
- KIF26B (112648773): LOW QUALITY PROTEIN: kinesin-like protein KIF26B [K10404]
- DNAH14 (112648831): dynein axonemal heavy chain 14 isoform X1 [K10408]
- KIF5C (112649490): kinesin heavy chain [K10396; EC 5.6.1.3]
- DNAI1 (112649679): dynein axonemal intermediate chain 1 isoform X1 [K10409]
- DCTN3 (112649686): dynactin subunit 3 [K10425]
- KIF3A (112649803): kinesin-like protein KIF3A isoform X1 [K10394]
- KIF24 (112649871): kinesin-like protein KIF24 [K10393]
- KIF12 (112650093): kinesin-like protein KIF12 isoform X1 [K10399]
- TPM2 (112650166): tropomyosin beta chain isoform X3 [K10374]
- 112650205: LOW QUALITY PROTEIN: F-actin-capping protein subunit alpha-1-like [K10364]
- KIF20A (112650551): kinesin-like protein KIF20A isoform X2 [K10402]
- MYL7 (112650716): myosin regulatory light chain 2, atrial isoform isoform X2 [K12754]
- MYO1G (112650937): unconventional myosin-Ig [K10356]
- DCTN4 (112651349): dynactin subunit 4 isoform X1 [K10426]
- 112652250: myosin regulatory light polypeptide 9-like [K12757]
- 112652314: dynactin subunit 2-like [K10424]
- MYO7B (112652404): unconventional myosin-VIIb isoform X2 [K21868]
- MYO10 (112652795): unconventional myosin-X isoform X3 [K12559]
- MYL4 (112652977): myosin light chain 4 [K12750]
- KIF7 (112653244): kinesin-like protein KIF7 [K18806]
- MYL5 (112653394): myosin light chain 5 isoform X1 [K12753]
- 112653534: actin, cytoplasmic 2-like [K05692]
- DYNLT3 (112655057): dynein light chain Tctex-type 3 isoform X1 [K10420]
- MYO19 (112655058): unconventional myosin-XIX isoform X1 [K25838]
- MYO1D (112655148): unconventional myosin-Id isoform X1 [K10356]
- KIF18B (112655271): kinesin-like protein KIF18B isoform X1 [K26156]
- 112655383: tubulin gamma-1 chain [K10389]
- KIF2B (112655396): LOW QUALITY PROTEIN: kinesin-like protein KIF2B [K10393]
- 112655499: tubulin gamma-2 chain isoform X1 [K10389]
- TUBD1 (112655512): tubulin delta chain isoform X1 [K10390]
- DYNLL2 (112655542): dynein light chain 2, cytoplasmic [K10418]
- MYO16 (112655865): unconventional myosin-XVI [K17481]
- 112655917: myosin regulatory light polypeptide 9-like [K12757]
- ACTA2 (112656198): actin, aortic smooth muscle isoform X2 [K12313]
- MYL1 (112656360): myosin light chain 1/3, skeletal muscle isoform isoform X2 [K05738]
- 112656371: tubulin alpha-1B chain isoform X1 [K07374]
- TUBA4A (112656372): tubulin alpha-4A chain isoform X1 [K07374]
- DNAH7 (112656666): LOW QUALITY PROTEIN: dynein axonemal heavy chain 7 [K10408]
- MYO1B (112656732): unconventional myosin-Ib isoform X1 [K10356]
- MYH6 (112657001): myosin-6 [K17751]
- 112657095: myosin-7 isoform X1 [K17751]
- DNAL1 (112657112): dynein axonemal light chain 1 isoform X1 [K10411]
- ACTR10 (112657113): actin-related protein 10 isoform X1 [K16576]
- KLC1 (112657137): kinesin light chain 1 isoform X1 [K10407]
- KIF26A (112657349): kinesin-like protein KIF26A [K10404]
- DYNC1H1 (112657461): cytoplasmic dynein 1 heavy chain 1 [K10413]
- KIF13A (112657704): kinesin-like protein KIF13A isoform X1 [K17914]
- HOOK3 (112657971): protein Hook homolog 3 [K16536]
- DYNLT2 (112658276): dynein light chain Tctex-type protein 2 [K25419]
- TUBE1 (112658282): tubulin epsilon chain isoform X1 [K10391]
- MYO6 (112658716): unconventional myosin-VI isoform X1 [K10358]
- TUBAL3 (112659064): tubulin alpha chain-like 3 isoform X1 [K07374]
- TUBB2A (112659313): tubulin beta-2A chain isoform X4 [K07375]
- 112660041: dynein light chain roadblock-type 1-like [K10419]
- KIF17 (112660313): kinesin-like protein KIF17 isoform X1 [K20198]
- CAPZB (112660424): F-actin-capping protein subunit beta isoform X1 [K10365]
- KIF2A (112660562): kinesin-like protein KIF2A isoform X1 [K10393]
- KIFC3 (112660627): kinesin-like protein KIFC3 isoform X1 [K10406]
- ACTA1 (112660827): actin, alpha skeletal muscle isoform X1 [K10354]
- KIFC2 (112662161): kinesin-like protein KIFC2 isoform X1 [K10406]
- DNAH5 (112662682): dynein axonemal heavy chain 5 [K10408]
- 112663230: troponin T, fast skeletal muscle isoform X1 [K12046]
- TNNI2 (112663233): troponin I, fast skeletal muscle [K12043]
- CAPZA1 (112663903): F-actin-capping protein subunit alpha-1 [K10364]
- ACTG2 (112664228): actin, gamma-enteric smooth muscle [K12315]
- DCTN1 (112664238): dynactin subunit 1 isoform X1 [K04648]
- DNAH6 (112664294): LOW QUALITY PROTEIN: dynein axonemal heavy chain 6 [K10408]
- KIF3C (112664680): kinesin-like protein KIF3C isoform X1 [K20197]
- CAPZA3 (112665458): F-actin-capping protein subunit alpha-3 [K10364]
- KIF21A (112665614): kinesin-like protein KIF21A isoform X1 [K24185]
- DNAH1 (112665880): dynein axonemal heavy chain 1 [K10408]
- TNNC1 (112665885): troponin C, slow skeletal and cardiac muscles isoform X1 [K05865]
- DNAH12 (112665952): dynein axonemal heavy chain 12 isoform X1 [K10408]
- 112666045: tropomyosin alpha-3 chain isoform X1 [K09290]
- TUBB4A (112666377): tubulin beta-4A chain [K07375]
- MYO1F (112666397): unconventional myosin-If [K10356]
- TPM4 (112666673): tropomyosin alpha-4 chain isoform X1 [K10375]
- MYO9B (112666697): unconventional myosin-IXb isoform X1 [K10360]
- KIF15 (112666800): kinesin-like protein KIF15 isoform X1 [K10400]
- MYL3 (112666845): myosin light chain 3 isoform X3 [K12749]
- KIF9 (112666855): kinesin-like protein KIF9 isoform X3 [K10397]
- 112667043: tubulin alpha chain-like isoform X1 [K07374]
- TNNI1 (112667079): troponin I, slow skeletal muscle [K10371]
- TNNT2 (112667081): troponin T, cardiac muscle isoform X5 [K12045]
- KIF14 (112667104): kinesin-like protein KIF14 [K17915]
- KIF21B (112667117): LOW QUALITY PROTEIN: kinesin-like protein KIF21B [K24185]
- DNAL4 (112667707): dynein axonemal light chain 4 isoform X1 [K10412]
- KIF18A (112667791): kinesin-like protein KIF18A [K10401]
- MYO3B (112668072): myosin-IIIb isoform X1 [K08834; EC 2.7.11.1]
- DYNC1I2 (112668089): cytoplasmic dynein 1 intermediate chain 2 isoform X3 [K10415]
- 112668213: tubulin beta chain-like isoform X1 [K07375]
- MYH9 (112668667): myosin-9 [K10352]
- DYNC1LI1 (112668680): cytoplasmic dynein 1 light intermediate chain 1 [K10416]
- 112668807: dynactin subunit 2-like [K10424]
- TUBA8 (112668951): tubulin alpha-8 chain isoform X1 [K07374]
- 112669485: dynein light chain roadblock-type 1-like [K10419]
- KIF13B (112669670): kinesin-like protein KIF13B [K17914]
- 112669882: LOW QUALITY PROTEIN: dynactin subunit 2-like [K10424]
- KIF1A (112670024): kinesin-like protein KIF1A isoform X1 [K10392]
- MYO3A (112670298): myosin-IIIa isoform X1 [K08834; EC 2.7.11.1]
- KIF5B (112670360): kinesin-1 heavy chain [K10396; EC 5.6.1.3]
- DNAH11 (112670558): LOW QUALITY PROTEIN: dynein axonemal heavy chain 11 [K10408]
- ACTR1B (112670797): beta-centractin isoform X1 [K16575]
- CAPZA2 (112670799): F-actin-capping protein subunit alpha-2 [K10364]
- DYNC2LI1 (112671241): cytoplasmic dynein 2 light intermediate chain 1 isoform X2 [K10417]
- DYNC2H1 (112671432): LOW QUALITY PROTEIN: cytoplasmic dynein 2 heavy chain 1 [K10414]
- KIF4A (112671803): chromosome-associated kinesin KIF4A isoform X1 [K10395]
- KIF20B (112672035): kinesin-like protein KIF20B isoform X5 [K10402]
- KIF11 (112672059): kinesin-like protein KIF11 isoform X1 [K10398]
- ACTR1A (112672247): alpha-centractin isoform X1 [K16575]
- DNAI2 (112672752): dynein axonemal intermediate chain 2 [K11143]
- KIF19 (112672753): kinesin-like protein KIF19 isoform X1 [K26157]
- DNAH17 (112672874): dynein axonemal heavy chain 17 isoform X1 [K10408]
- ACTG1 (112672928): actin, cytoplasmic 2 [K05692]
- MYO15B (112673000): LOW QUALITY PROTEIN: myosin XVB [K10361]
- KIF16B (112673553): kinesin-like protein KIF16B isoform X1 [K17916]
- KIF3B (112673791): kinesin-like protein KIF3B isoform X1 [K20196]
- DYNLRB1 (112673840): dynein light chain roadblock-type 1 isoform X2 [K10419]
- MYH7B (112673851): myosin-7B isoform X1 [K24220]
- MYL9 (112673894): myosin regulatory light polypeptide 9 [K12755]
- TNNC2 (112674040): troponin C, skeletal muscle [K12042]
- TUBB1 (112674192): tubulin beta-1 chain isoform X1 [K07375]
- DYNC1I1 (112674884): cytoplasmic dynein 1 intermediate chain 1 isoform X1 [K10415]
- MYO9A (112675648): unconventional myosin-IXa isoform X1 [K10360]
- KIF23 (112675678): kinesin-like protein KIF23 isoform X7 [K17387]
- TPM1 (112675806): tropomyosin alpha-1 chain isoform X9 [K10373]
- MYO1E (112675842): LOW QUALITY PROTEIN: unconventional myosin-Ie [K10356]
- MYO5A (112675916): unconventional myosin-Va isoform X1 [K10357]
- MYO5C (112675917): unconventional myosin-Vc isoform X2 [K10357]
- STARD9 (112676056): stAR-related lipid transfer protein 9 isoform X1 [K16491]
- ACTC1 (112676179): actin, alpha cardiac muscle 1 [K12314]
- DNAH10 (112676451): LOW QUALITY PROTEIN: dynein axonemal heavy chain 10 [K10408]
- MYL2 (112676544): myosin regulatory light chain 2, ventricular/cardiac muscle isoform isoform X1 [K10351]
- BICDL1 (112676655): BICD family-like cargo adapter 1 isoform X1 [K16756]
- DYNLL1 (112676677): dynein light chain 1, cytoplasmic [K10418]
- MYO1H (112676712): unconventional myosin-Ih [K10356]
- MYO18B (112676746): unconventional myosin-XVIIIb [K10362]
- 112677006: tubulin alpha-3 chain-like [K07374]
- 112677007: tubulin alpha-3 chain [K07374]
- TUBB4B (112677497): tubulin beta-4B chain isoform X1 [K07375]
- MYO1C (112677582): unconventional myosin-Ic isoform X1 [K10356]
- MYO18A (112677634): unconventional myosin-XVIIIa isoform X1 [K10362]
- KIF5A (112677975): kinesin heavy chain isoform X1 [K10396; EC 5.6.1.3]
- DCTN2 (112677980): dynactin subunit 2 isoform X1 [K10424]
- MYO1A (112677994): unconventional myosin-Ia isoform X2 [K10356]
- MYL6B (112678026): myosin light chain 6B [K12751]
- MYL6 (112678027): myosin light polypeptide 6 isoform X3 [K12751]
- 112678286: tubulin alpha-1B chain isoform X1 [K07374]
- 112678287: tubulin alpha-1A chain [K07374]
- 112678288: tubulin alpha-1C chain isoform X1 [K07374]
- DCTN5 (112679043): dynactin subunit 5 isoform X1 [K10427]
- KIFC1 (118350450): kinesin-like protein KIFC1 isoform X1 [K10405; EC 5.6.1.4]

Name of this pathway: Motor proteins - Canis lupus dingo (dingo)
KEGG pathway clud04814
Class: Cellular Processes > Cell motility
